Organism: Homo sapiens
Category: Metabolite Pathway / Metabolic

## Description
A triglyceride (TG, triacylglycerol, TAG, or triacylglyceride) is an ester derived from glycerol and three fatty acids. Triglycerides are the main constituents of body fat in humans and other animals, as well as vegetable fat. They are also present in the blood to enable the bidirectional transference of adipose fat and blood glucose from the liver, and are a major component of human skin oils. (Wikipedia) De novo biosynthesis of triglycerides is also known as the phosphatidic acid pathway, and it is mainly associated with the liver and adipose tissue. All membrane-localized enzymes are coloured dark green in the image. First, dihydroxyacetone phosphate (or glycerone phosphate) from glycolysis is used by the cytosolic enzyme glycerol-3-phosphate dehydrogenase [NAD(+)] to synthesize sn-glycerol 3-phosphate. Second, the mitochondrial outer membrane enzyme glycerol-3-phosphate acyltransferase esterifies an acyl-group to the sn-1 position of sn-glycerol 3-phosphate to form 1-acyl-sn-glycerol 3-phosphate (lysophosphatidic acid or LPA). The next three steps are localized to the endoplasmic reticulum membrane. The enzyme 1-acyl-sn-glycerol-3-phosphate acyltransferase converts LPA into phosphatidic acid (1,2-diacyl-sn-glycerol 3-phosphate) by esterifying an acyl-group to the sn-2 position of the glycerol backbone. Next, magnesium-dependent phosphatidate phosphatase catalyzes the conversion of phosphatidic acid into diacylglycerol. Last, the enzyme diacylglycerol O-acyltransferase synthesizes triacylglycerol from diacylglycerol and a fatty acyl-CoA.

## Proteins
Glycerol-3-phosphate acyltransferase 1, mitochondrial (GPAM, Q9HCL2); Glycerol-3-phosphate dehydrogenase [NAD(+)], cytoplasmic (GPD1, P21695); 1-acyl-sn-glycerol-3-phosphate acyltransferase alpha (AGPAT1, Q99943); Diacylglycerol O-acyltransferase 1 (DGAT1, O75907); Phosphatidate phosphatase LPIN1 (LPIN1, Q14693)

## Metabolites
Coenzyme A; DG(18:1(9Z)/18:1(11Z)/0:0); Dihydroxyacetone phosphate; Glycerol 3-phosphate; Hydrogen Ion; LPA(18:1(9Z)/0:0); NAD; NADH; Oleoyl-CoA; Osbondoyl-CoA; PA(18:1(9Z)/18:1(11Z)); Phosphate; TG(18:1(9Z)/18:1(11Z)/22:5(4Z,7Z,10Z,13Z,16Z)); Water; cis-Vaccenoyl-CoA

## Reactions
1. NADH + Dihydroxyacetone phosphate + Hydrogen Ion => NAD + Glycerol 3-phosphate; catalysed by Glycerol-3-phosphate dehydrogenase [NAD(+)], cytoplasmic (GPD1)
2. Oleoyl-CoA + Glycerol 3-phosphate => Coenzyme A + LPA(18:1(9Z)/0:0); catalysed by Glycerol-3-phosphate acyltransferase 1, mitochondrial (GPAM)
3. LPA(18:1(9Z)/0:0) + cis-Vaccenoyl-CoA => Coenzyme A + PA(18:1(9Z)/18:1(11Z)); catalysed by 1-acyl-sn-glycerol-3-phosphate acyltransferase alpha (AGPAT1)
4. Water + PA(18:1(9Z)/18:1(11Z)) => DG(18:1(9Z)/18:1(11Z)/0:0) + Phosphate; catalysed by Phosphatidate phosphatase LPIN1 (LPIN1)
5. DG(18:1(9Z)/18:1(11Z)/0:0) + Osbondoyl-CoA => Coenzyme A + TG(18:1(9Z)/18:1(11Z)/22:5(4Z,7Z,10Z,13Z,16Z)); catalysed by Diacylglycerol O-acyltransferase 1 (DGAT1)

## Linked pathways
Glycolysis via Dihydroxyacetone phosphate

## References
PMID 18238778, PMID 21873652, PMID 16214399, PMID 8944226, PMID 24549054, PMID 7772607, PMID 14702039, PMID 17974005

Pathway: De Novo Triacylglycerol Biosynthesis TG(18:1(9Z)/18:1(11Z)/22:5(4Z,7Z,10Z,13Z,16Z)) (SMP0022288, PW023163)